Cardiolipin Biosynthesis CL(18:2(9Z,12Z)/18:2(9Z,11Z)/16:0/18:1(9Z)) (SMP0217569)

Organism: Homo sapiens
Category: Metabolite Pathway / Metabolic

Description:
Cardiolipin (CL) is an important component of the inner mitochondrial membrane where it constitutes about 20% of the total lipid composition. It is essential for the optimal function of numerous enzymes that are involved in mitochondrial energy metabolism (Wikipedia). Cardiolipin biosynthesis occurs mainly in the mitochondria, but there also exists an alternative synthesis route for CDP-diacylglycerol that takes place in the endoplasmic reticulum. This second route may supplement this pathway. All membrane-localized enzymes are coloured dark green in the image. First, dihydroxyacetone phosphate (or glycerone phosphate) from glycolysis is used by the cytosolic enzyme glycerol-3-phosphate dehydrogenase [NAD(+)] to synthesize sn-glycerol 3-phosphate. Second, the mitochondrial outer membrane enzyme glycerol-3-phosphate acyltransferase esterifies an acyl-group to the sn-1 position of sn-glycerol 3-phosphate to form 1-acyl-sn-glycerol 3-phosphate (lysophosphatidic acid or LPA). Third, the enzyme 1-acyl-sn-glycerol-3-phosphate acyltransferase converts LPA into phosphatidic acid (PA or 1,2-diacyl-sn-glycerol 3-phosphate) by esterifying an acyl-group to the sn-2 position of the glycerol backbone. PA is then transferred to the inner mitochondrial membrane to continue cardiolipin synthesis. Fourth, magnesium-dependent phosphatidate cytidylyltransferase catalyzes the conversion of PA into CDP-diacylglycerol. Fifth, CDP-diacylglycerol--glycerol-3-phosphate 3-phosphatidyltransferase synthesizes phosphatidylglycerophosphate (PGP). Sixth, phosphatidylglycerophosphatase and protein-tyrosine phosphatase dephosphorylates PGP to form phosphatidylglycerol (PG). Last, cardiolipin synthase catalyzes the synthesis of cardiolipin by transferring a phosphatidyl group from a second CDP-diacylglycerol to PG. It requires a divalent metal cation cofactor.

References:
PMID 16678169, PMID 21173190, PMID 22409430, PMID 18238778, PMID 16460752, PMID 24549054, PMID 7772607, PMID 14702039, PMID 17974005